Pathway: Metabolic pathways - Phyllostomus hastatus (greater spear-nosed bat) (part 11 of 14)
KEGG pathway phas01100
Organism: Phyllostomus hastatus (greater spear-nosed bat) (Eukaryotes > Animals > Mammals > Chiroptera)
The steps and any description are KEGG's general ones. This genome's genes are matched to them by orthology.

Further reactions:
* Molybdoenzyme molybdenum cofactor <=> Thio-molybdenum cofactor. Molybdoenzyme molybdenum cofactor + L-Cysteine + Reduced acceptor + H+ <=> Thio-molybdenum cofactor + L-Alanine + H2O + Acceptor (R11583, EC 2.8.1.9). Catalysed by molybdenum cofactor sulfurtransferase: MOCOS (123826385).
* Dopamine <=> 3,4-Dihydroxyphenylacetaldehyde. Dopamine + H2O + Oxygen <=> 3,4-Dihydroxyphenylacetaldehyde + Ammonia + Hydrogen peroxide (R04300, EC 1.4.3.21, 1.4.3.4). Catalysed by monoamine oxidase: MAOA, MAOB; primary-amine oxidase: AOC2, AOC3.
* Dopamine <=> 3-Methoxytyramine. S-Adenosyl-L-methionine + Dopamine <=> S-Adenosyl-L-homocysteine + 3-Methoxytyramine (R04301, EC 2.1.1.6). Catalysed by catechol O-methyltransferase: 123805400, COMT (123806662).
* 3-Methoxytyramine <=> 3-Methoxy-4-hydroxyphenylacetaldehyde. 3-Methoxytyramine + H2O + Oxygen <=> 3-Methoxy-4-hydroxyphenylacetaldehyde + Hydrogen peroxide + Ammonia (R04890, EC 1.4.3.4). Catalysed by monoamine oxidase: MAOA, MAOB.
* 3-Methoxy-4-hydroxyphenylacetaldehyde <=> Homovanillate. 3-Methoxy-4-hydroxyphenylacetaldehyde + NAD+ + H2O <=> Homovanillate + NADH + H+ (R04888, EC 1.2.1.5). Catalysed by aldehyde dehydrogenase (NAD(P)+): ALDH3A1, 123829373, ALDH3B1.
* Homovanillate <=> 3,4-Dihydroxyphenylacetate. S-Adenosyl-L-methionine + 3,4-Dihydroxyphenylacetate <=> S-Adenosyl-L-homocysteine + Homovanillate (R03304, EC 2.1.1.6). Catalysed by catechol O-methyltransferase: 123805400, COMT.
* 3-Methoxy-4-hydroxyphenylacetaldehyde <=> Homovanillate. 3-Methoxy-4-hydroxyphenylacetaldehyde + NADP+ + H2O <=> Homovanillate + NADPH + H+ (R04889, EC 1.2.1.5). Catalysed by aldehyde dehydrogenase (NAD(P)+): ALDH3A1, 123829373, ALDH3B1.
* gamma-L-Glutamyl-L-cysteine <=> 5-Oxoproline + L-Cysteine (R02743, EC 4.3.2.9). Catalysed by gamma-glutamylcyclotransferase: GGCT (123811697).
* 5-Oxoproline <=> L-Glutamate. ATP + 5-Oxoproline + 2 H2O <=> ADP + Orthophosphate + L-Glutamate (R00251, EC 3.5.2.9). Catalysed by 5-oxoprolinase (ATP-hydrolysing): OPLAH (123832925).
* Propanoate <=> Propanoyl-CoA. ATP + Propanoate + CoA <=> AMP + Diphosphate + Propanoyl-CoA (R00925, EC 6.2.1.1, 6.2.1.17). Catalysed by acetyl-CoA synthetase: ACSS2, ACSS1; propionyl-CoA synthetase: ACSS3 (123822850).
* D-Tagatose 6-phosphate <=> D-Tagatose 1,6-bisphosphate. D-Tagatose 6-phosphate + ATP <=> D-Tagatose 1,6-bisphosphate + ADP (R03236, EC 2.7.1.11). Catalysed by 6-phosphofructokinase 1: PFKP, PFKM, PFKL.
* D-Tagatose 6-phosphate <=> D-Tagatose 1,6-bisphosphate. CTP + D-Tagatose 6-phosphate <=> CDP + D-Tagatose 1,6-bisphosphate (R03237, EC 2.7.1.11). Catalysed by 6-phosphofructokinase 1: PFKP, PFKM, PFKL.
* D-Tagatose 6-phosphate <=> D-Tagatose 1,6-bisphosphate. UTP + D-Tagatose 6-phosphate <=> UDP + D-Tagatose 1,6-bisphosphate (R03238, EC 2.7.1.11). Catalysed by 6-phosphofructokinase 1: PFKP, PFKM, PFKL.
* D-Tagatose 6-phosphate <=> D-Tagatose 1,6-bisphosphate. ITP + D-Tagatose 6-phosphate <=> IDP + D-Tagatose 1,6-bisphosphate (R03239, EC 2.7.1.11). Catalysed by 6-phosphofructokinase 1: PFKP, PFKM, PFKL.
* D-myo-Inositol 1,4,5-trisphosphate <=> 1D-myo-Inositol 1,4-bisphosphate. D-myo-Inositol 1,4,5-trisphosphate + H2O <=> 1D-myo-Inositol 1,4-bisphosphate + Orthophosphate (R03394, EC 3.1.3.56). Catalysed by inositol polyphosphate 5-phosphatase INPP5A: INPP5A; inositol polyphosphate 5-phosphatase INPP5J/K: INPP5J, INPP5K.
* 1D-myo-Inositol 1,4-bisphosphate <=> myo-Inositol 4-phosphate. 1D-myo-Inositol 1,4-bisphosphate + H2O <=> myo-Inositol 4-phosphate + Orthophosphate (R03393, EC 3.1.3.57). Catalysed by inositol polyphosphate 1-phosphatase: INPP1.
* myo-Inositol 4-phosphate <=> myo-Inositol. myo-Inositol 4-phosphate + H2O <=> myo-Inositol + Orthophosphate (R01186, EC 3.1.3.25). Catalysed by myo-inositol-1(or 4)-monophosphatase: IMPA1, IMPA2.
* D-myo-Inositol 1,4,5-trisphosphate <=> 1D-myo-Inositol 1,3,4,5-tetrakisphosphate. 1D-myo-Inositol 1,3,4,5-tetrakisphosphate + H2O <=> D-myo-Inositol 1,4,5-trisphosphate + Orthophosphate (R03434, EC 3.1.3.62). Catalysed by multiple inositol-polyphosphate phosphatase / 2,3-bisphosphoglycerate 3-phosphatase: MINPP1.
* 1D-myo-Inositol 1,3,4,5-tetrakisphosphate <=> 1D-myo-Inositol 1,3,4-trisphosphate. ATP + 1D-myo-Inositol 1,3,4-trisphosphate <=> ADP + 1D-myo-Inositol 1,3,4,5-tetrakisphosphate (R03428, EC 2.7.1.159). Catalysed by inositol-1,3,4-trisphosphate 5/6-kinase / inositol-tetrakisphosphate 1-kinase: ITPK1.
* D-myo-Inositol 1,4,5-trisphosphate <=> 1D-myo-Inositol 1,4,5,6-tetrakisphosphate. ATP + D-myo-Inositol 1,4,5-trisphosphate <=> ADP + 1D-myo-Inositol 1,4,5,6-tetrakisphosphate (R05800, EC 2.7.1.151). Catalysed by inositol-polyphosphate multikinase: IPMK.
* 1D-myo-Inositol 1,4,5,6-tetrakisphosphate <=> 1D-myo-Inositol 1,3,4,5,6-pentakisphosphate. ATP + 1D-myo-Inositol 1,4,5,6-tetrakisphosphate <=> ADP + 1D-myo-Inositol 1,3,4,5,6-pentakisphosphate (R05801, EC 2.7.1.151). Catalysed by inositol-polyphosphate multikinase: IPMK.
* Putrescine <=> 4-Aminobutyraldehyde. Putrescine + Oxygen + H2O <=> 4-Aminobutyraldehyde + Ammonia + Hydrogen peroxide (R01151, EC 1.4.3.22). Catalysed by diamine oxidase: AOC1.
* 4-Aminobutyraldehyde <=> 4-Aminobutanoate. 4-Aminobutyraldehyde + NADP+ + H2O <=> 4-Aminobutanoate + NADPH + H+ (R01986, EC 1.2.1.3). Catalysed by aldehyde dehydrogenase (NAD+): ALDH3A2, ALDH1B1, ALDH2, ALDH16A1; aldehyde dehydrogenase family 9 member A1: ALDH9A1; aldehyde dehydrogenase family 7 member A1: ALDH7A1.
* 4-Aminobutyraldehyde <=> 4-Aminobutanoate. 4-Aminobutyraldehyde + NAD+ + H2O <=> 4-Aminobutanoate + NADH + H+ (R02549, EC 1.2.1.3). Catalysed by aldehyde dehydrogenase (NAD+): ALDH3A2, ALDH1B1, ALDH2, ALDH16A1; aldehyde dehydrogenase family 9 member A1: ALDH9A1; aldehyde dehydrogenase family 7 member A1: ALDH7A1.
* N-Methylputrescine <=> 1-Methylpyrrolinium. N-Methylputrescine + Oxygen + H+ <=> 1-Methylpyrrolinium + Hydrogen peroxide + Ammonia (R04027, EC 1.4.3.21). Catalysed by primary-amine oxidase: AOC2, AOC3.
* Putrescine <=> N-Acetylputrescine. Acetyl-CoA + Putrescine <=> CoA + N-Acetylputrescine (R01154, EC 2.3.1.57). Catalysed by diamine N-acetyltransferase: SAT2 (123809454), SAT1 (123830006), 123833268.
* Spermidine <=> Spermine. S-Adenosylmethioninamine + Spermidine <=> 5'-Methylthioadenosine + Spermine (R02869, EC 2.5.1.22). Catalysed by spermine synthase: SMS (123830033), 123831549.
* 5-Hydroxy-L-tryptophan <=> 5-Hydroxy-N-formylkynurenine. 5-Hydroxy-L-tryptophan + Oxygen <=> 5-Hydroxy-N-formylkynurenine (R02702, EC 1.13.11.52). Catalysed by indoleamine 2,3-dioxygenase: IDO2, IDO1.
* 5-Hydroxy-N-formylkynurenine <=> 5-Hydroxykynurenine. 5-Hydroxy-N-formylkynurenine + H2O <=> 5-Hydroxykynurenine + Formate (R04911, EC 3.5.1.9). Catalysed by arylformamidase: AFMID.
* L-Noradrenaline <=> 3,4-Dihydroxymandelaldehyde. L-Noradrenaline + H2O + Oxygen <=> 3,4-Dihydroxymandelaldehyde + Ammonia + Hydrogen peroxide (R02532, EC 1.4.3.4). Catalysed by monoamine oxidase: MAOA, MAOB.
* 3,4-Dihydroxymandelaldehyde <=> L-Adrenaline. L-Adrenaline + H2O + Oxygen <=> 3,4-Dihydroxymandelaldehyde + Methylamine + Hydrogen peroxide (R02919, EC 1.4.3.4). Catalysed by monoamine oxidase: MAOA, MAOB.
* L-Adrenaline <=> L-Metanephrine. S-Adenosyl-L-methionine + L-Adrenaline <=> S-Adenosyl-L-homocysteine + L-Metanephrine (R02920, EC 2.1.1.6). Catalysed by catechol O-methyltransferase: 123805400, COMT.
* L-Metanephrine <=> 3-Methoxy-4-hydroxyphenylglycolaldehyde. L-Metanephrine + H2O + Oxygen <=> 3-Methoxy-4-hydroxyphenylglycolaldehyde + Hydrogen peroxide + Methylamine (R04894, EC 1.4.3.4). Catalysed by monoamine oxidase: MAOA, MAOB.
* 3-Methoxy-4-hydroxyphenylglycolaldehyde <=> 3-Methoxy-4-hydroxymandelate. 3-Methoxy-4-hydroxyphenylglycolaldehyde + NAD+ + H2O <=> 3-Methoxy-4-hydroxymandelate + NADH + H+ (R04891, EC 1.2.1.5). Catalysed by aldehyde dehydrogenase (NAD(P)+): ALDH3A1, 123829373, ALDH3B1.
* 3-Methoxy-4-hydroxyphenylglycolaldehyde <=> 3-Methoxy-4-hydroxymandelate. 3-Methoxy-4-hydroxyphenylglycolaldehyde + NADP+ + H2O <=> 3-Methoxy-4-hydroxymandelate + NADPH + H+ (R04892, EC 1.2.1.5). Catalysed by aldehyde dehydrogenase (NAD(P)+): ALDH3A1, 123829373, ALDH3B1.
* 3,4-Dihydroxymandelaldehyde <=> 3,4-Dihydroxyphenylethyleneglycol. 3,4-Dihydroxyphenylethyleneglycol + NAD+ <=> 3,4-Dihydroxymandelaldehyde + NADH + H+ (R04880, EC 1.1.1.1). Catalysed by S-(hydroxymethyl)glutathione dehydrogenase / alcohol dehydrogenase: ADH5; alcohol dehydrogenase 1/7: ADH7, 123806784; alcohol dehydrogenase 6: ADH6; alcohol dehydrogenase 4: ADH4.
* 3,4-Dihydroxyphenylethyleneglycol <=> 3-Methoxy-4-hydroxyphenylethyleneglycol. S-Adenosyl-L-methionine + 3,4-Dihydroxyphenylethyleneglycol <=> S-Adenosyl-L-homocysteine + 3-Methoxy-4-hydroxyphenylethyleneglycol (R04881, EC 2.1.1.6). Catalysed by catechol O-methyltransferase: 123805400, COMT.
* 3,4-Dihydroxymandelaldehyde <=> 3,4-Dihydroxymandelate. 3,4-Dihydroxymandelaldehyde + NAD+ + H2O <=> 3,4-Dihydroxymandelate + NADH + H+ (R04882, EC 1.2.1.5). Catalysed by aldehyde dehydrogenase (NAD(P)+): ALDH3A1, 123829373, ALDH3B1.
* 3,4-Dihydroxymandelate <=> 3-Methoxy-4-hydroxymandelate. S-Adenosyl-L-methionine + 3,4-Dihydroxymandelate <=> S-Adenosyl-L-homocysteine + 3-Methoxy-4-hydroxymandelate (R04887, EC 2.1.1.6). Catalysed by catechol O-methyltransferase: 123805400, COMT.
* 3,4-Dihydroxymandelaldehyde <=> 3,4-Dihydroxymandelate. 3,4-Dihydroxymandelaldehyde + NADP+ + H2O <=> 3,4-Dihydroxymandelate + NADPH + H+ (R04883, EC 1.2.1.5). Catalysed by aldehyde dehydrogenase (NAD(P)+): ALDH3A1, 123829373, ALDH3B1.
* L-Noradrenaline <=> L-Normetanephrine. S-Adenosyl-L-methionine + L-Noradrenaline <=> S-Adenosyl-L-homocysteine + L-Normetanephrine (R02534, EC 2.1.1.6). Catalysed by catechol O-methyltransferase: 123805400, COMT.
* L-Normetanephrine <=> 3-Methoxy-4-hydroxyphenylglycolaldehyde. L-Normetanephrine + H2O + Oxygen <=> 3-Methoxy-4-hydroxyphenylglycolaldehyde + Ammonia + Hydrogen peroxide (R04893, EC 1.4.3.4). Catalysed by monoamine oxidase: MAOA, MAOB.
* L-Glutamate 5-semialdehyde <=> L-Glutamate. L-Glutamate 5-semialdehyde + NAD+ + H2O <=> L-Glutamate + NADH + H+ (R00245, EC 1.2.1.88). Catalysed by 1-pyrroline-5-carboxylate dehydrogenase: ALDH4A1.
* 3'-Phosphoadenylyl sulfate <=> Adenylyl sulfate. 3'-Phosphoadenylyl sulfate + H2O <=> Adenylyl sulfate + Orthophosphate (R00508, EC 3.1.3.7). Catalysed by 3'(2'), 5'-bisphosphate nucleotidase: BPNT1 (123805121); Golgi-resident PAP phosphatase: BPNT2 (123833039).
* D-Galactose <=> Galactitol. D-Galactose + NADH + H+ <=> Galactitol + NAD+ (R01093, EC 1.1.1.21). Catalysed by aldehyde reductase: AKR1B1.
* D-Galactose <=> Galactitol. D-Galactose + NADPH + H+ <=> Galactitol + NADP+ (R01095, EC 1.1.1.21). Catalysed by aldehyde reductase: AKR1B1.
* UDP-alpha-D-galactose <=> Lactose. UDP-alpha-D-galactose + D-Glucose <=> UDP + Lactose (R00503, EC 2.4.1.22). Catalysed by alpha-lactalbumin: LALBA (123813110); beta-1,4-galactosyltransferase 1: B4GALT1; beta-1,4-galactosyltransferase 2: B4GALT2.
* Lactose <=> alpha-D-Glucose + D-Galactose. Lactose + H2O <=> alpha-D-Glucose + D-Galactose (R01678, EC 3.2.1.108, 3.2.1.23). Catalysed by lactase-phlorizin hydrolase: LCT (123810272); beta-galactosidase: GLB1.
* Raffinose <=> Sucrose. Raffinose + H2O <=> D-Galactose + Sucrose (R01103, EC 3.2.1.22). Catalysed by alpha-galactosidase: GLA (123805123).
* Melibiose <=> D-Glucose. Melibiose + H2O <=> D-Galactose + D-Glucose (R01101, EC 3.2.1.22). Catalysed by alpha-galactosidase: GLA.
* D-Gal alpha 1->6D-Gal alpha 1->6D-Glucose <=> D-Galactose. D-Gal alpha 1->6D-Gal alpha 1->6D-Glucose + H2O <=> D-Galactose + Melibiose (R05549, EC 3.2.1.22). Catalysed by alpha-galactosidase: GLA.
* Raffinose <=> Stachyose. Stachyose + H2O <=> Raffinose + D-Galactose (R03634, EC 3.2.1.22). Catalysed by alpha-galactosidase: GLA.
* 1-Alkyl-2-acylglycerol <=> 1-Alkyl-2-acylglycerophosphoethanolamine. CDP-ethanolamine + 1-Alkyl-2-acylglycerol <=> CMP + 1-Alkyl-2-acylglycerophosphoethanolamine (R06364, EC 2.7.8.1). Catalysed by ethanolaminephosphotransferase: SELENOI; choline/ethanolamine phosphotransferase: CEPT1.
* sn-Glycerol 3-phosphate <=> Glycerone phosphate. sn-Glycerol 3-phosphate + NAD+ <=> Glycerone phosphate + NADH + H+ (R00842, EC 1.1.1.8). Catalysed by glycerol-3-phosphate dehydrogenase (NAD+): GPD1 (123813017), GPD1L (123830465).
* sn-Glycerol 3-phosphate <=> Glycerol. ATP + Glycerol <=> ADP + sn-Glycerol 3-phosphate (R00847, EC 2.7.1.30). Catalysed by glycerol kinase: 123806914, GK (123830025), GK2 (123831288).
* sn-Glycerol 3-phosphate <=> Glycerone phosphate. sn-Glycerol 3-phosphate + FAD <=> Glycerone phosphate + FADH2 (R00848, EC 1.1.5.3). Catalysed by glycerol-3-phosphate dehydrogenase: GPD2 (123830515).
* Acylglycerone phosphate <=> O-Alkylglycerone phosphate. Acylglycerone phosphate + Long-chain alcohol <=> O-Alkylglycerone phosphate + Long-chain acid anion (R04311, EC 2.5.1.26). Catalysed by alkyldihydroxyacetonephosphate synthase: AGPS (123818127).
* 1-Alkyl-2-acetyl-sn-glycerol <=> 2-Acetyl-1-alkyl-sn-glycero-3-phosphocholine. CDP-choline + 1-Alkyl-2-acetyl-sn-glycerol <=> CMP + 2-Acetyl-1-alkyl-sn-glycero-3-phosphocholine (R04321, EC 2.7.8.2). Catalysed by diacylglycerol cholinephosphotransferase: CHPT1; choline/ethanolamine phosphotransferase: CEPT1.
* 2-Acetyl-1-alkyl-sn-glycero-3-phosphocholine <=> 1-Organyl-2-lyso-sn-glycero-3-phosphocholine. Acetyl-CoA + 1-Organyl-2-lyso-sn-glycero-3-phosphocholine <=> CoA + 2-Acetyl-1-alkyl-sn-glycero-3-phosphocholine (R03437, EC 2.3.1.67). Catalysed by lysophosphatidylcholine acyltransferase / lyso-PAF acetyltransferase: LPCAT2 (123805839), LPCAT1 (123824772); lysophospholipid acyltransferase: LPCAT4 (123808887).
* 1-Organyl-2-lyso-sn-glycero-3-phosphocholine <=> 1-Radyl-2-acyl-sn-glycero-3-phosphocholine. Acyl-CoA + 1-Organyl-2-lyso-sn-glycero-3-phosphocholine <=> CoA + 1-Radyl-2-acyl-sn-glycero-3-phosphocholine (R03438, EC 2.3.1.23). Catalysed by lysophosphatidylcholine acyltransferase / lyso-PAF acetyltransferase: LPCAT2, LPCAT1.
* 1-Organyl-2-lyso-sn-glycero-3-phosphocholine <=> 1-Radyl-2-acyl-sn-glycero-3-phosphocholine. 1-Radyl-2-acyl-sn-glycero-3-phosphocholine + H2O <=> 1-Organyl-2-lyso-sn-glycero-3-phosphocholine + Carboxylate (R07387, EC 3.1.1.4). Catalysed by secretory phospholipase A2: 123806278, PLA2G12A, PLA2G3, PLA2G12B, PLA2G1B, 123831548, PLA2G2D, PLA2G2A, 123832120, 123832149, PLA2G2E, PLA2G2F, PLA2G2C; phospholipase B1, membrane-associated: PLB1; cytosolic phospholipase A2: PLA2G4B, PLA2G4E, PLA2G4F, PLA2G4D, PLA2G4A; calcium-independent phospholipase A2: PLA2G6; HRAS-like suppressor 3: 123829227, 123829356, 123829488.
* 2-Acetyl-1-alkyl-sn-glycero-3-phosphocholine <=> 1-Organyl-2-lyso-sn-glycero-3-phosphocholine. 2-Acetyl-1-alkyl-sn-glycero-3-phosphocholine + H2O <=> 1-Organyl-2-lyso-sn-glycero-3-phosphocholine + Acetate (R04452, EC 3.1.1.47). Catalysed by platelet-activating factor acetylhydrolase: PLA2G7 (123822022), PAFAH2 (123831759); platelet-activating factor acetylhydrolase IB subunit alpha: PAFAH1B1 (123816969); platelet-activating factor acetylhydrolase IB subunit beta/gamma: PAFAH1B3 (123818253), PAFAH1B2 (123818571).
* 1,2-Diacyl-sn-glycerol <=> Phosphatidate. ATP + 1,2-Diacyl-sn-glycerol <=> ADP + Phosphatidate (R02240, EC 2.7.1.107). Catalysed by diacylglycerol kinase (ATP): DGKZ (123809878), DGKB (123811613), DGKA (123812563), DGKQ (123815695), DGKE (123817739), DGKH (123818850), DGKD (123823184), DGKG (123827104), DGKI (123829755), DGKK (123832717).
* N-Acetyl-D-glucosamine 6-phosphate <=> D-Glucosamine 6-phosphate. N-Acetyl-D-glucosamine 6-phosphate + H2O <=> D-Glucosamine 6-phosphate + Acetate (R02059, EC 3.5.1.25). Catalysed by N-acetylglucosamine-6-phosphate deacetylase: AMDHD2 (123807213).
* cis-4-Hydroxy-D-proline <=> 1-Pyrroline-4-hydroxy-2-carboxylate. cis-4-Hydroxy-D-proline + Oxygen <=> 1-Pyrroline-4-hydroxy-2-carboxylate + Hydrogen peroxide (R04221, EC 1.4.3.3). Catalysed by D-amino-acid oxidase: DAO.
* 3-(Methylthio)propanoate <=> 1,2-Dihydroxy-5-(methylthio)pent-1-en-3-one. 1,2-Dihydroxy-5-(methylthio)pent-1-en-3-one + Oxygen <=> 3-(Methylthio)propanoate + Formate + CO (R07363, EC 1.13.11.53). Catalysed by 1,2-dihydroxy-3-keto-5-methylthiopentene dioxygenase: ADI1.
* Ethylene oxide <=> Ethylene glycol. Ethylene oxide + H2O <=> Ethylene glycol (R05842, EC 3.3.2.10). Catalysed by soluble epoxide hydrolase / lipid-phosphate phosphatase: EPHX2 (123813726).
* Phytic acid <=> 1-Diphosinositol pentakisphosphate. ATP + Phytic acid <=> ADP + 1-Diphosinositol pentakisphosphate (R05799, EC 2.7.4.24). Catalysed by inositol-hexakisphosphate/diphosphoinositol-pentakisphosphate 1-kinase: PPIP5K1 (123807993), PPIP5K2 (123818156).
* 1-Diphosinositol pentakisphosphate <=> 1D-myo-Inositol 1,5-bis(diphosphate) 2,3,4,6-tetrakisphosphate. ATP + 1-Diphosinositol pentakisphosphate <=> ADP + 1D-myo-Inositol 1,5-bis(diphosphate) 2,3,4,6-tetrakisphosphate (R10548, EC 2.7.4.21). Catalysed by inositol-hexakisphosphate 5-kinase: IP6K3 (123816649), IP6K1 (123830505), IP6K2 (123830663).
* Phytic acid <=> 5-PP-InsP5. ATP + Phytic acid <=> ADP + 5-PP-InsP5 (R09087, EC 2.7.4.21). Catalysed by inositol-hexakisphosphate 5-kinase: IP6K3, IP6K1, IP6K2.
* 5-PP-InsP5 <=> 1D-myo-Inositol 1,5-bis(diphosphate) 2,3,4,6-tetrakisphosphate. ATP + 5-PP-InsP5 <=> ADP + 1D-myo-Inositol 1,5-bis(diphosphate) 2,3,4,6-tetrakisphosphate (R08964, EC 2.7.4.24). Catalysed by inositol-hexakisphosphate/diphosphoinositol-pentakisphosphate 1-kinase: PPIP5K1, PPIP5K2.
* Calcidiol <=> Secalciferol. Calcidiol + 2 Reduced adrenal ferredoxin + 2 H+ + Oxygen <=> Secalciferol + 2 Oxidized adrenal ferredoxin + H2O (R09516, EC 1.14.15.16). Catalysed by vitamin D3 24-hydroxylase: 123815183.
* Calcitriol <=> Calcitetrol. Calcitriol + 2 Reduced adrenal ferredoxin + 2 H+ + Oxygen <=> Calcitetrol + 2 Oxidized adrenal ferredoxin + H2O (R09515, EC 1.14.15.16). Catalysed by vitamin D3 24-hydroxylase: 123815183.
* 1-Acylglycerol <=> 1-Acyl-sn-glycerol 3-phosphate. ATP + 1-Acylglycerol <=> ADP + 1-Acyl-sn-glycerol 3-phosphate (R02757, EC 2.7.1.94). Catalysed by acylglycerol kinase: AGK (123829788).
* 1-Acylglycerol <=> 1,2-Diacyl-sn-glycerol. Acyl-CoA + 1-Acylglycerol <=> CoA + 1,2-Diacyl-sn-glycerol (R03755, EC 2.3.1.22). Catalysed by 2-acylglycerol O-acyltransferase 3: MOGAT3; 2-acylglycerol O-acyltransferase 2: MOGAT2 (123805488), 123806398; 2-acylglycerol O-acyltransferase 1: MOGAT1 (123828305).
* 1-Acylglycerol <=> 1,2-Diacyl-sn-glycerol. 2,3-Dehydroacyl-CoA + 1-Acylglycerol <=> CoA + 1,2-Diacyl-sn-glycerol (R03756, EC 2.3.1.22). Catalysed by 2-acylglycerol O-acyltransferase 3: MOGAT3; 2-acylglycerol O-acyltransferase 2: MOGAT2, 123806398; 2-acylglycerol O-acyltransferase 1: MOGAT1.
* Lactosylceramide <=> Globotriaosylceramide. H2O + Globotriaosylceramide <=> D-Galactose + Lactosylceramide (R05961, EC 3.2.1.22). Catalysed by alpha-galactosidase: GLA.
* Globotriaosylceramide <=> Globoside. H2O + Globoside <=> N-Acetyl-D-galactosamine + Globotriaosylceramide (R05963, EC 3.2.1.52). Catalysed by hexosaminidase: HEXB, HEXA.
* Globoside <=> Galactosylgloboside. UDP-D-galactose + Globoside <=> UDP + Galactosylgloboside (R05964, EC 2.4.1.-). Catalysed by beta-1,3-galactosyltransferase 5: B3GALT5.
* Galactosylgloboside <=> Monosialylgalactosylgloboside. CMP-N-acetylneuraminate + Galactosylgloboside <=> CMP + Monosialylgalactosylgloboside (R05967, EC 2.4.3.2). Catalysed by beta-galactoside alpha-2,3-sialyltransferase (sialyltransferase 4A): ST3GAL1; beta-galactoside alpha-2,3-sialyltransferase (sialyltransferase 4B): ST3GAL2.
* Monosialylgalactosylgloboside <=> V3(NeuAc)2-Gb5Cer. Monosialylgalactosylgloboside + CMP-N-acetylneuraminate <=> V3(NeuAc)2-Gb5Cer + CMP (R13175, EC 2.4.3.8). Catalysed by alpha-N-acetylneuraminate alpha-2,8-sialyltransferase (sialyltransferase 8A): ST8SIA1.
* Globoside <=> IV4-alpha-Gal-Gb4Cer. UDP-D-galactose + Globoside <=> UDP + IV4-alpha-Gal-Gb4Cer (R11376, EC 2.4.1.228). Catalysed by lactosylceramide 4-alpha-galactosyltransferase: A4GALT.
* IV4-alpha-Gal-Gb4Cer <=> NORint. UDP-N-acetyl-D-galactosamine + IV4-alpha-Gal-Gb4Cer <=> UDP + NORint (R11379, EC 2.4.1.79). Catalysed by galactosylgalactosylglucosylceramide beta-D-acetylgalactosaminyltransferase: B3GALNT1.
* NORint <=> NOR2 antigen. UDP-D-galactose + NORint <=> UDP + NOR2 antigen (R11377, EC 2.4.1.228). Catalysed by lactosylceramide 4-alpha-galactosyltransferase: A4GALT.
* Lactosylceramide <=> iGb3-Cer. UDP-D-galactose + Lactosylceramide <=> UDP + iGb3-Cer (R11320, EC 2.4.1.87). Catalysed by alpha-1,3-galactosyltransferase 2: A3GALT2 (123831861).
* GM3 <=> GM2. UDP-N-acetyl-D-galactosamine + GM3 <=> UDP + GM2 (R05939, EC 2.4.1.92). Catalysed by (N-Acetylneuraminyl)-galactosylglucosylceramide N-acetylgalactosaminyltransferase: B4GALNT1 (123812944).
* GM2 <=> GM1. UDP-D-galactose + GM2 <=> UDP + GM1 (R05941, EC 2.4.1.62). Catalysed by ganglioside galactosyltransferase: B3GALT4 (123815910).
* GM1 <=> GD1a. CMP-N-acetylneuraminate + GM1 <=> CMP + GD1a (R05942, EC 2.4.3.2). Catalysed by beta-galactoside alpha-2,3-sialyltransferase (sialyltransferase 4A): ST3GAL1; beta-galactoside alpha-2,3-sialyltransferase (sialyltransferase 4B): ST3GAL2.
* GD1a <=> GT1a. CMP-N-acetylneuraminate + GD1a <=> CMP + GT1a (R05943, EC 2.4.3.-). Catalysed by alpha-N-acetyl-neuraminate alpha-2,8-sialyltransferase (sialyltransferase 8E): ST8SIA5.
* GM2 <=> GM1. GM1 + H2O <=> GM2 + D-Galactose (R06010, EC 3.2.1.23). Catalysed by beta-galactosidase: GLB1.
* GM3 <=> GM2. GM2 + H2O <=> GM3 + N-Acetyl-D-galactosamine (R06004, EC 3.2.1.52). Catalysed by hexosaminidase: HEXB, HEXA.
* GD3 <=> GD2. UDP-N-acetyl-D-galactosamine + GD3 <=> UDP + GD2 (R05946, EC 2.4.1.92). Catalysed by (N-Acetylneuraminyl)-galactosylglucosylceramide N-acetylgalactosaminyltransferase: B4GALNT1.
* GD2 <=> GD1b. UDP-D-galactose + GD2 <=> UDP + GD1b (R05948, EC 2.4.1.62). Catalysed by ganglioside galactosyltransferase: B3GALT4.
* GD1b <=> GT1b. CMP-N-acetylneuraminate + GD1b <=> CMP + GT1b (R05949, EC 2.4.3.2). Catalysed by beta-galactoside alpha-2,3-sialyltransferase (sialyltransferase 4A): ST3GAL1; beta-galactoside alpha-2,3-sialyltransferase (sialyltransferase 4B): ST3GAL2.
* GT1b <=> GQ1b. CMP-N-acetylneuraminate + GT1b <=> CMP + GQ1b (R05950, EC 2.4.99.-). Catalysed by alpha-N-acetyl-neuraminate alpha-2,8-sialyltransferase (sialyltransferase 8E): ST8SIA5.
* GT3 <=> GT2. UDP-N-acetyl-D-galactosamine + GT3 <=> UDP + GT2 (R05952, EC 2.4.1.92). Catalysed by (N-Acetylneuraminyl)-galactosylglucosylceramide N-acetylgalactosaminyltransferase: B4GALNT1.
* GT2 <=> GT1c. UDP-D-galactose + GT2 <=> UDP + GT1c (R05953, EC 2.4.1.62). Catalysed by ganglioside galactosyltransferase: B3GALT4.
* Choline phosphate <=> Choline. Choline phosphate + H2O <=> Choline + Orthophosphate (R06871, EC 3.1.3.75). Catalysed by phosphoethanolamine/phosphocholine phosphatase: PHOSPHO1 (123817085).
* Phosphatidylethanolamine <=> Phosphatidate. Phosphatidylethanolamine + H2O <=> Ethanolamine + Phosphatidate (R02051, EC 3.1.4.4). Catalysed by phospholipase D1/2: PLD2, PLD1; phospholipase D3/4: PLD4, PLD3.
* Phosphatidylethanolamine <=> Phosphatidylserine. Phosphatidylethanolamine + L-Serine <=> Phosphatidylserine + Ethanolamine (R07376, EC 2.7.8.29). Catalysed by phosphatidylserine synthase 2: PTDSS2 (123807358).
* CDP-diacylglycerol <=> Phosphatidylglycerophosphate. CDP-diacylglycerol + sn-Glycerol 3-phosphate <=> CMP + Phosphatidylglycerophosphate (R01801, EC 2.7.8.5). Catalysed by CDP-diacylglycerol---glycerol-3-phosphate 3-phosphatidyltransferase: PGS1 (123816737).
* CDP-diacylglycerol + Phosphatidylglycerol <=> Cardiolipin. Phosphatidylglycerol + CDP-diacylglycerol <=> Cardiolipin + CMP (R02030, EC 2.7.8.41). Catalysed by cardiolipin synthase (CMP-forming): CRLS1 (123814654).
* D-Glucose 6-phosphate <=> D-Glucose. ATP + D-Glucose <=> ADP + D-Glucose 6-phosphate (R00299, EC 2.7.1.1, 2.7.1.2). Catalysed by hexokinase: HK3, HK2, HK1, HKDC1; glucokinase: GCK.
* D-Glucose 6-phosphate <=> D-Glucose. D-Glucose 6-phosphate + H2O <=> D-Glucose + Orthophosphate (R00303, EC 3.1.3.9). Catalysed by glucose-6-phosphatase: G6PC3, G6PC1, G6PC2.
* D-Glucose 6-phosphate <=> D-Fructose 6-phosphate (R00771, EC 5.3.1.9). Catalysed by glucose-6-phosphate isomerase: GPI.
* D-Glucose 6-phosphate <=> 1D-myo-Inositol 3-phosphate (R07324, EC 5.5.1.4). Catalysed by myo-inositol-1-phosphate synthase: ISYNA1 (123828320).
* D-Ornithine <=> 5-Amino-2-oxopentanoic acid. D-Ornithine + H2O + Oxygen <=> 5-Amino-2-oxopentanoic acid + Ammonia + Hydrogen peroxide (R02457, EC 1.4.3.3). Catalysed by D-amino-acid oxidase: DAO.
* Lactosylceramide <=> Glucosylceramide. Lactosylceramide + H2O <=> Glucosylceramide + D-Galactose (R03355, EC 3.2.1.23). Catalysed by beta-galactosidase: GLB1.
* Lactosylceramide <=> GA2. UDP-N-acetyl-D-galactosamine + Lactosylceramide <=> UDP + GA2 (R05938, EC 2.4.1.92). Catalysed by (N-Acetylneuraminyl)-galactosylglucosylceramide N-acetylgalactosaminyltransferase: B4GALNT1.
* GA2 <=> Asialo-GM1. UDP-D-galactose + GA2 <=> UDP + Asialo-GM1 (R05956, EC 2.4.1.62). Catalysed by ganglioside galactosyltransferase: B3GALT4.
* Asialo-GM1 <=> GM1b. CMP-N-acetylneuraminate + Asialo-GM1 <=> CMP + GM1b (R05957, EC 2.4.3.2). Catalysed by beta-galactoside alpha-2,3-sialyltransferase (sialyltransferase 4A): ST3GAL1; beta-galactoside alpha-2,3-sialyltransferase (sialyltransferase 4B): ST3GAL2.
* GM1b <=> GD1c. CMP-N-acetylneuraminate + GM1b <=> CMP + GD1c (R05958). Catalysed by alpha-N-acetyl-neuraminate alpha-2,8-sialyltransferase (sialyltransferase 8E): ST8SIA5.
* Lactosylceramide <=> Lactosylceramide sulfate. 3'-Phosphoadenylyl sulfate + Lactosylceramide <=> Adenosine 3',5'-bisphosphate + Lactosylceramide sulfate (R12960, EC 2.8.2.11). Catalysed by galactosylceramide sulfotransferase: GAL3ST1.
* Lactosylceramide sulfate <=> Gangliotriaosylceramide-II3 sulfate. UDP-N-acetyl-D-galactosamine + Lactosylceramide sulfate <=> UDP + Gangliotriaosylceramide-II3 sulfate (R12962, EC 2.4.1.92). Catalysed by (N-Acetylneuraminyl)-galactosylglucosylceramide N-acetylgalactosaminyltransferase: B4GALNT1.
* Lactosylceramide sulfate <=> Gangliotriaosylceramide-II3 sulfate. Gangliotriaosylceramide-II3 sulfate + H2O <=> Lactosylceramide sulfate + N-Acetyl-D-galactosamine (R12963, EC 3.2.1.52). Catalysed by hexosaminidase: HEXB, HEXA.
* Lactosylceramide <=> Lactosylceramide sulfate. Lactosylceramide sulfate + H2O <=> Lactosylceramide + Sulfate (R12961, EC 3.1.6.8). Catalysed by arylsulfatase A: ARSA.
* Glutathione <=> Cys-Gly. Glutathione + H2O <=> Cys-Gly + L-Glutamate (R00494, EC 3.4.19.13). Catalysed by gamma-glutamyltranspeptidase / glutathione hydrolase: GGT6 (123809315), GGT7 (123815395); gamma-glutamyltranspeptidase / glutathione hydrolase / leukotriene-C4 hydrolase: GGT5 (123806618), GGT1 (123806622).
* Cys-Gly <=> Glycine + L-Cysteine. Cys-Gly + H2O <=> L-Cysteine + Glycine (R00899, EC 3.4.11.1, 3.4.11.2). Catalysed by aminopeptidase N: ANPEP (123809610); cytosol aminopeptidase: LAP3 (123815736).
* Glutathione <=> (5-L-Glutamyl)-L-amino acid. Glutathione + L-Amino acid <=> Cys-Gly + (5-L-Glutamyl)-L-amino acid (R01262, EC 2.3.2.2). Catalysed by gamma-glutamyltranspeptidase / glutathione hydrolase: GGT6, GGT7; gamma-glutamyltranspeptidase / glutathione hydrolase / leukotriene-C4 hydrolase: GGT5, GGT1.
* (5-L-Glutamyl)-L-amino acid <=> 5-Oxoproline. (5-L-Glutamyl)-L-amino acid <=> 5-Oxoproline + L-Amino acid (R03749, EC 4.3.2.9). Catalysed by gamma-glutamylcyclotransferase: GGCT.
* Glutathione <=> R-S-Glutathione. RX + Glutathione <=> Halide + R-S-Glutathione (R03522, EC 2.5.1.18). Catalysed by glutathione S-transferase: GSTM3 (123804393), 123804655, 123804656, 123804657, 123806592, GSTT2B (123806593), 123806631, 123806632, MGST1 (123812727), MGST2 (123813976), MGST3 (123818445), 123821553, 123821555, 123821655, 123822219, 123822240, GSTO1 (123828837), GSTO2 (123828876); prostaglandin-H2 D-isomerase / glutathione transferase: HPGDS (123806942); glutathione S-transferase kappa 1: GSTK1 (123831005); glutathione S-transferase P: 123829384, 123829387; glutathione transferase: LANCL1 (123828966).
